Fatty acid synthesis in Acinetobacter baumannii AB 1649 8
Subsystem of AGORA2 Acinetobacter baumannii AB 1649 8, a genome-scale metabolic model of Acinetobacter baumannii AB 1649 8, version 2.01. It holds 131 reactions and 26 genes.

1. 10-methyl-trans-undec-2-enoyl-ACPNAD+ oxidoreductase (A-specific), EC 1.3.1.9
   10-methyl-trans-undec-2-enoyl-ACP + proton + Nicotinamide adenine dinucleotide - reduced => 10-methyl-undecanoyl-ACP + Nicotinamide adenine dinucleotide  (cytosol)
   Genes: B745_RS0101365

2. 10-methyl-undecanoyl-ACPmalonyl-[acyl-carrier-protein] C-acyltransferase (decarboxylating), EC 2.3.1.41
   10-methyl-undecanoyl-ACP + proton + Malonyl-[acyl-carrier protein] => 12-methyl-3-oxo-tridecanoyl-ACP + acyl carrier protein + Carbon dioxide  (cytosol)
   Genes: B745_RS0113040 and unknown gene

3. 12-methyl-3-oxo-tridecanoyl-ACPNADP+ oxidoreductase, EC 1.1.1.100
   12-methyl-3-oxo-tridecanoyl-ACP + proton + Nicotinamide adenine dinucleotide phosphate - reduced <=> 12-methyl-3-hydroxy-tridecanoyl-ACP + Nicotinamide adenine dinucleotide phosphate  (cytosol)
   Genes: B745_RS0115330 or B745_RS0110710 or B745_RS0110775 or B745_RS0103485 or B745_RS0112290

4. Fatty-acyl-ACP synthase (n-C14:0ACP), reversed
   acyl carrier protein + Carbon dioxide + Water + Myristoyl-ACP (n-C14:0ACP) + 2 Nicotinamide adenine dinucleotide phosphate => Dodecanoyl-ACP (n-C12:0ACP) + 3 proton + Malonyl-[acyl-carrier protein] + 2 Nicotinamide adenine dinucleotide phosphate - reduced  (cytosol)

5. 3-oxoacyl-[acyl-carrier-protein] synthase (n-C14:0), EC 2.3.1.41
   Dodecanoyl-ACP (n-C12:0ACP) + proton + Malonyl-[acyl-carrier protein] => 3-Oxotetradecanoyl-[acyl-carrier protein] + acyl carrier protein + Carbon dioxide  (cytosol)
   Genes: (unknown gene and B745_RS0113040) or B745_RS0118445

6. 3-oxoacyl-[acyl-carrier-protein] reductase (n-C14:0), EC 1.1.1.100
   3-Oxotetradecanoyl-[acyl-carrier protein] + proton + Nicotinamide adenine dinucleotide phosphate - reduced <=> (R)-3-Hydroxytetradecanoyl-[acyl-carrier protein] + Nicotinamide adenine dinucleotide phosphate  (cytosol)
   Genes: B745_RS0112290 or B745_RS0103485 or B745_RS0110775 or B745_RS0110710 or B745_RS0115330

7. 3-hydroxyacyl-[acyl-carrier-protein] dehydratase (n-C14:0), EC 4.2.1.59
   (R)-3-Hydroxytetradecanoyl-[acyl-carrier protein] => Water + trans-Tetradec-2-enoyl-[acyl-carrier protein]  (cytosol)

8. enoyl-[acyl-carrier-protein] reductase (NADH) (n-C14:0), EC 1.3.1.9
   proton + Nicotinamide adenine dinucleotide - reduced + trans-Tetradec-2-enoyl-[acyl-carrier protein] => Myristoyl-ACP (n-C14:0ACP) + Nicotinamide adenine dinucleotide  (cytosol)
   Genes: B745_RS0101365

9. 3-oxoacyl-[acyl-carrier-protein] synthase (n-C16:0), EC 2.3.1.41
   proton + Malonyl-[acyl-carrier protein] + Myristoyl-ACP (n-C14:0ACP) => 3-Oxohexadecanoyl-[acyl-carrier protein] + acyl carrier protein + Carbon dioxide  (cytosol)
   Genes: (unknown gene and B745_RS0113040) or B745_RS0118445

10. 3-oxoacyl-[acyl-carrier-protein] reductase (n-C16:0), EC 1.1.1.100
   3-Oxohexadecanoyl-[acyl-carrier protein] + proton + Nicotinamide adenine dinucleotide phosphate - reduced <=> R-3-hydroxypalmitoyl-[acyl-carrier protein] + Nicotinamide adenine dinucleotide phosphate  (cytosol)
   Genes: B745_RS0103485 or B745_RS0112290 or B745_RS0110775 or B745_RS0110710 or B745_RS0115330

11. 3-oxoacyl-[acyl-carrier-protein] synthase (n-C10:0), EC 2.3.1.41
   proton + Malonyl-[acyl-carrier protein] + Octanoyl-ACP (n-C8:0ACP) => 3-Oxodecanoyl-[acyl-carrier protein] + acyl carrier protein + Carbon dioxide  (cytosol)
   Genes: (unknown gene and B745_RS0113040) or B745_RS0118445

12. 3-oxoacyl-[acyl-carrier-protein] reductase (n-C10:0), EC 1.1.1.100
   3-Oxodecanoyl-[acyl-carrier protein] + proton + Nicotinamide adenine dinucleotide phosphate - reduced <=> (R)-3-Hydroxydecanoyl-[acyl-carrier protein] + Nicotinamide adenine dinucleotide phosphate  (cytosol)
   Genes: B745_RS0115330 or B745_RS0110710 or B745_RS0110775 or B745_RS0112290 or B745_RS0103485

13. 3-hydroxyacyl-[acyl-carrier-protein] dehydratase (n-C10:0), EC 4.2.1.59
   (R)-3-Hydroxydecanoyl-[acyl-carrier protein] => Water + trans-Dec-2-enoyl-[acyl-carrier protein]  (cytosol)

14. enoyl-[acyl-carrier-protein] reductase (NADH) (n-C10:0), EC 1.3.1.9
   proton + Nicotinamide adenine dinucleotide - reduced + trans-Dec-2-enoyl-[acyl-carrier protein] => Decanoyl-ACP (n-C10:0ACP) + Nicotinamide adenine dinucleotide  (cytosol)
   Genes: B745_RS0101365

15. 3-oxoacyl-[acyl-carrier-protein] synthase (n-C12:0), EC 2.3.1.41
   Decanoyl-ACP (n-C10:0ACP) + proton + Malonyl-[acyl-carrier protein] => 3-Oxododecanoyl-[acyl-carrier protein] + acyl carrier protein + Carbon dioxide  (cytosol)
   Genes: (unknown gene and B745_RS0113040) or B745_RS0118445

16. 3-oxoacyl-[acyl-carrier-protein] reductase (n-C12:0), EC 1.1.1.100
   3-Oxododecanoyl-[acyl-carrier protein] + proton + Nicotinamide adenine dinucleotide phosphate - reduced <=> (R)-3-Hydroxydodecanoyl-[acyl-carrier protein] + Nicotinamide adenine dinucleotide phosphate  (cytosol)
   Genes: B745_RS0112290 or B745_RS0103485 or B745_RS0110775 or B745_RS0110710 or B745_RS0115330

17. 3-hydroxyacyl-[acyl-carrier-protein] dehydratase (n-C12:0), EC 4.2.1.59
   (R)-3-Hydroxydodecanoyl-[acyl-carrier protein] => Water + trans-Dodec-2-enoyl-[acyl-carrier protein]  (cytosol)

18. enoyl-[acyl-carrier-protein] reductase (NADH) (n-C12:0), EC 1.3.1.9
   proton + Nicotinamide adenine dinucleotide - reduced + trans-Dodec-2-enoyl-[acyl-carrier protein] => Dodecanoyl-ACP (n-C12:0ACP) + Nicotinamide adenine dinucleotide  (cytosol)
   Genes: B745_RS0101365

19. 10-methyl-dodecanoyl-ACPmalonyl-[acyl-carrier-protein] C-acyltransferase (decarboxylating), EC 2.3.1.41
   10-methyl-dodecanoyl-ACP + proton + Malonyl-[acyl-carrier protein] => 12-methyl-3-oxo-tetra-decanoyl-ACP + acyl carrier protein + Carbon dioxide  (cytosol)
   Genes: unknown gene and B745_RS0113040

20. 12-methyl-3-oxo-tetra-decanoyl-ACPNADP+ oxidoreductase, EC 1.1.1.100
   12-methyl-3-oxo-tetra-decanoyl-ACP + proton + Nicotinamide adenine dinucleotide phosphate - reduced <=> 12-methyl-3-hydroxy-tetra-decanoyl-ACP + Nicotinamide adenine dinucleotide phosphate  (cytosol)
   Genes: B745_RS0110710 or B745_RS0115330 or B745_RS0112290 or B745_RS0103485 or B745_RS0110775

21. 12-methyl-3-hydroxy-tetra-decanoyl-ACP hydro-lyase, EC 4.2.1.59
   12-methyl-3-hydroxy-tetra-decanoyl-ACP => 12-methyl-trans-tetra-dec-2-enoyl-ACP + Water  (cytosol)

22. 12-methyl-trans-tetra-dec-2-enoyl-ACPNAD+ oxidoreductase (A-specific), EC 1.3.1.9
   12-methyl-trans-tetra-dec-2-enoyl-ACP + proton + Nicotinamide adenine dinucleotide - reduced => 12-methyl-tetra-decanoyl-ACP + Nicotinamide adenine dinucleotide  (cytosol)
   Genes: B745_RS0101365

23. 12-methyl-tetra-decanoyl-ACPmalonyl-[acyl-carrier-protein] C-acyltransferase (decarboxylating), EC 2.3.1.41
   12-methyl-tetra-decanoyl-ACP + proton + Malonyl-[acyl-carrier protein] => 14-methyl-3-oxo-hexa-decanoyl-ACP + acyl carrier protein + Carbon dioxide  (cytosol)
   Genes: B745_RS0113040 and unknown gene

24. 14-methyl-3-oxo-hexa-decanoyl-ACPNADP+ oxidoreductase, EC 1.1.1.100
   14-methyl-3-oxo-hexa-decanoyl-ACP + proton + Nicotinamide adenine dinucleotide phosphate - reduced <=> 14-methyl-3-hydroxy-hexa-decanoyl-ACP + Nicotinamide adenine dinucleotide phosphate  (cytosol)
   Genes: B745_RS0110775 or B745_RS0112290 or B745_RS0103485 or B745_RS0115330 or B745_RS0110710

25. 14-methyl-3-hydroxy-hexa-decanoyl-ACP hydro-lyase, EC 4.2.1.59
   14-methyl-3-hydroxy-hexa-decanoyl-ACP => 14-methyl-trans-hexa-dec-2-enoyl-ACP + Water  (cytosol)

26. 14-methyl-trans-hexa-dec-2-enoyl-ACPNAD+ oxidoreductase (A-specific), EC 1.3.1.9
   14-methyl-trans-hexa-dec-2-enoyl-ACP + proton + Nicotinamide adenine dinucleotide - reduced => 14-methyl-hexa-decanoyl-ACP + Nicotinamide adenine dinucleotide  (cytosol)
   Genes: B745_RS0101365

27. 11-methyl-dodecanoyl-ACPmalonyl-[acyl-carrier-protein] C-acyltransferase (decarboxylating), EC 2.3.1.41
   11-methyl-dodecanoyl-ACP + proton + Malonyl-[acyl-carrier protein] => 13-methyl-3-oxo-tetra-decanoyl-ACP + acyl carrier protein + Carbon dioxide  (cytosol)
   Genes: B745_RS0113040 and unknown gene

28. 13-methyl-3-oxo-tetra-decanoyl-ACPNADP+ oxidoreductase, EC 1.1.1.100
   13-methyl-3-oxo-tetra-decanoyl-ACP + proton + Nicotinamide adenine dinucleotide phosphate - reduced <=> 13-methyl-3-hydroxy-tetra-decanoyl-ACP + Nicotinamide adenine dinucleotide phosphate  (cytosol)
   Genes: B745_RS0110775 or B745_RS0112290 or B745_RS0103485 or B745_RS0115330 or B745_RS0110710

29. 13-methyl-3-hydroxy-tetra-decanoyl-ACP hydro-lyase, EC 4.2.1.59
   13-methyl-3-hydroxy-tetra-decanoyl-ACP => 13-methyl-trans-tetra-dec-2-enoyl-ACP + Water  (cytosol)

30. 13-methyl-trans-tetra-dec-2-enoyl-ACPNAD+ oxidoreductase (A-specific), EC 1.3.1.9
   13-methyl-trans-tetra-dec-2-enoyl-ACP + proton + Nicotinamide adenine dinucleotide - reduced => 13-methyl-tetra-decanoyl-ACP + Nicotinamide adenine dinucleotide  (cytosol)
   Genes: B745_RS0101365

31. 13-methyl-tetra-decanoyl-ACPmalonyl-[acyl-carrier-protein] C-acyltransferase (decarboxylating), EC 2.3.1.41
   13-methyl-tetra-decanoyl-ACP + proton + Malonyl-[acyl-carrier protein] => 15-methyl-3-oxo-hexa-decanoyl-ACP + acyl carrier protein + Carbon dioxide  (cytosol)
   Genes: B745_RS0113040 and unknown gene

32. 15-methyl-3-oxo-hexa-decanoyl-ACPNADP+ oxidoreductase, EC 1.1.1.100
   15-methyl-3-oxo-hexa-decanoyl-ACP + proton + Nicotinamide adenine dinucleotide phosphate - reduced <=> 15-methyl-3-hydroxy-hexa-decanoyl-ACP + Nicotinamide adenine dinucleotide phosphate  (cytosol)
   Genes: B745_RS0110775 or B745_RS0112290 or B745_RS0103485 or B745_RS0115330 or B745_RS0110710

33. 15-methyl-3-hydroxy-hexa-decanoyl-ACP hydro-lyase, EC 4.2.1.59
   15-methyl-3-hydroxy-hexa-decanoyl-ACP => 15-methyl-trans-hexa-dec-2-enoyl-ACP + Water  (cytosol)

34. 15-methyl-trans-hexa-dec-2-enoyl-ACPNAD+ oxidoreductase (A-specific), EC 1.3.1.9
   15-methyl-trans-hexa-dec-2-enoyl-ACP + proton + Nicotinamide adenine dinucleotide - reduced => 15-methyl-hexa-decanoyl-ACP + Nicotinamide adenine dinucleotide  (cytosol)
   Genes: B745_RS0101365

35. 12-methyl-tridecanoyl-ACPmalonyl-[acyl-carrier-protein] C-acyltransferase (decarboxylating), EC 2.3.1.41
   12-methyl-tridecanoyl-ACP + proton + Malonyl-[acyl-carrier protein] => 14-methyl-3-oxo-pentadecanoyl-ACP + acyl carrier protein + Carbon dioxide  (cytosol)
   Genes: B745_RS0113040 and unknown gene

36. 14-methyl-3-oxo-pentadecanoyl-ACPNADP+ oxidoreductase, EC 1.1.1.100
   14-methyl-3-oxo-pentadecanoyl-ACP + proton + Nicotinamide adenine dinucleotide phosphate - reduced <=> 14-methyl-3-hydroxy-pentadecanoyl-ACP + Nicotinamide adenine dinucleotide phosphate  (cytosol)
   Genes: B745_RS0110710 or B745_RS0115330 or B745_RS0103485 or B745_RS0112290 or B745_RS0110775

37. 3-oxoacyl-[acyl-carrier-protein] synthase (n-C18:0), EC 2.3.1.41
   proton + Malonyl-[acyl-carrier protein] + Palmitoyl-ACP (n-C16:0ACP) => 3-Oxooctadecanoyl-[acyl-carrier protein] + acyl carrier protein + Carbon dioxide  (cytosol)
   Genes: B745_RS0113040 and unknown gene

38. 3-oxoacyl-[acyl-carrier-protein] reductase (n-C18:0), EC 1.1.1.100
   3-Oxooctadecanoyl-[acyl-carrier protein] + proton + Nicotinamide adenine dinucleotide phosphate - reduced <=> (R)-3-Hydroxyoctadecanoyl-[acyl-carrier protein] + Nicotinamide adenine dinucleotide phosphate  (cytosol)
   Genes: B745_RS0103485 or B745_RS0112290 or B745_RS0110775 or B745_RS0110710 or B745_RS0115330

39. 3-hydroxyacyl-[acyl-carrier-protein] dehydratase (n-C18:0), EC 4.2.1.59
   (R)-3-Hydroxyoctadecanoyl-[acyl-carrier protein] => Water + trans-octadec-2-enoyl-[acyl-carrier protein]  (cytosol)

40. enoyl-[acyl-carrier-protein] reductase (NADH) (n-C18:0), EC 1.3.1.9
   proton + Nicotinamide adenine dinucleotide - reduced + trans-octadec-2-enoyl-[acyl-carrier protein] => Nicotinamide adenine dinucleotide + Octadecanoyl-ACP (n-C18:0ACP)  (cytosol)
   Genes: B745_RS0101365

41. 2-methylpropionyl-ACPmalonyl-[acyl-carrier-protein] C-acyltransferase (decarboxylating), EC 2.3.1.41
   2-methylpropionyl-ACP,isobutyryl-ACP + proton + Malonyl-[acyl-carrier protein] => 4-methyl-3-oxo-pentanoyl-ACP + acyl carrier protein + Carbon dioxide  (cytosol)
   Genes: unknown gene and B745_RS0113040

42. 4-methyl-3-oxo-pentanoyl-ACPNADP+ oxidoreductase, EC 1.1.1.100
   4-methyl-3-oxo-pentanoyl-ACP + proton + Nicotinamide adenine dinucleotide phosphate - reduced <=> 4-methyl-3-hydroxy-pentanoyl-ACP + Nicotinamide adenine dinucleotide phosphate  (cytosol)
   Genes: B745_RS0115330 or B745_RS0110710 or B745_RS0110775 or B745_RS0103485 or B745_RS0112290

43. 3-methylbutanoyl-ACPmalonyl-[acyl-carrier-protein] C-acyltransferase (decarboxylating), EC 2.3.1.41
   3-methylbutanoyl-ACP,isovaleryl-ACP + proton + Malonyl-[acyl-carrier protein] => 5-methyl-3-oxo-hexanoyl-ACP + acyl carrier protein + Carbon dioxide  (cytosol)
   Genes: unknown gene and B745_RS0113040

44. 5-methyl-3-oxo-hexanoyl-ACPNADP+ oxidoreductase, EC 1.1.1.100
   5-methyl-3-oxo-hexanoyl-ACP + proton + Nicotinamide adenine dinucleotide phosphate - reduced <=> 5-methyl-3-hydroxy-hexanoyl-ACP + Nicotinamide adenine dinucleotide phosphate  (cytosol)
   Genes: B745_RS0110775 or B745_RS0103485 or B745_RS0112290 or B745_RS0115330 or B745_RS0110710

45. 5-methyl-3-hydroxy-hexanoyl-ACP hydro-lyase, EC 4.2.1.59
   5-methyl-3-hydroxy-hexanoyl-ACP => 5-methyl-trans-hex-2-enoyl-ACP + Water  (cytosol)

46. 5-methyl-trans-hex-2-enoyl-ACPNAD+ oxidoreductase (A-specific), EC 1.3.1.9
   5-methyl-trans-hex-2-enoyl-ACP + proton + Nicotinamide adenine dinucleotide - reduced => 5-methyl-hexanoyl-ACP + Nicotinamide adenine dinucleotide  (cytosol)
   Genes: B745_RS0101365

47. 5-methyl-hexanoyl-ACPmalonyl-[acyl-carrier-protein] C-acyltransferase (decarboxylating), EC 2.3.1.41
   5-methyl-hexanoyl-ACP + proton + Malonyl-[acyl-carrier protein] => 7-methyl-3-oxo-octanoyl-ACP + acyl carrier protein + Carbon dioxide  (cytosol)
   Genes: unknown gene and B745_RS0113040

48. 7-methyl-3-oxo-octanoyl-ACPNADP+ oxidoreductase, EC 1.1.1.100
   7-methyl-3-oxo-octanoyl-ACP + proton + Nicotinamide adenine dinucleotide phosphate - reduced <=> 7-methyl-3-hydroxy-octanoyl-ACP + Nicotinamide adenine dinucleotide phosphate  (cytosol)
   Genes: B745_RS0103485 or B745_RS0112290 or B745_RS0110775 or B745_RS0110710 or B745_RS0115330

49. 7-methyl-3-hydroxy-octanoyl-ACP hydro-lyase, EC 4.2.1.59
   7-methyl-3-hydroxy-octanoyl-ACP => 7-methyl-trans-oct-2-enoyl-ACP + Water  (cytosol)

50. 7-methyl-trans-oct-2-enoyl-ACPNAD+ oxidoreductase (A-specific), EC 1.3.1.9
   7-methyl-trans-oct-2-enoyl-ACP + proton + Nicotinamide adenine dinucleotide - reduced => 7-methyl-octanoyl-ACP + Nicotinamide adenine dinucleotide  (cytosol)
   Genes: B745_RS0101365

51. 7-methyl-octanoyl-ACPmalonyl-[acyl-carrier-protein] C-acyltransferase (decarboxylating), EC 2.3.1.41
   7-methyl-octanoyl-ACP + proton + Malonyl-[acyl-carrier protein] => 9-methyl-3-oxo-decanoyl-ACP + acyl carrier protein + Carbon dioxide  (cytosol)
   Genes: B745_RS0113040 and unknown gene

52. 9-methyl-3-oxo-decanoyl-ACPNADP+ oxidoreductase, EC 1.1.1.100
   9-methyl-3-oxo-decanoyl-ACP + proton + Nicotinamide adenine dinucleotide phosphate - reduced <=> 9-methyl-3-hydroxy-decanoyl-ACP + Nicotinamide adenine dinucleotide phosphate  (cytosol)
   Genes: B745_RS0110710 or B745_RS0115330 or B745_RS0112290 or B745_RS0103485 or B745_RS0110775

53. 9-methyl-3-hydroxy-decanoyl-ACP hydro-lyase, EC 4.2.1.59
   9-methyl-3-hydroxy-decanoyl-ACP => 9-methyl-trans-dec-2-enoyl-ACP + Water  (cytosol)

54. 9-methyl-trans-dec-2-enoyl-ACPNAD+ oxidoreductase (A-specific), EC 1.3.1.9
   9-methyl-trans-dec-2-enoyl-ACP + proton + Nicotinamide adenine dinucleotide - reduced => 9-methyl-decanoyl-ACP + Nicotinamide adenine dinucleotide  (cytosol)
   Genes: B745_RS0101365

55. 9-methyl-decanoyl-ACPmalonyl-[acyl-carrier-protein] C-acyltransferase (decarboxylating), EC 2.3.1.41
   9-methyl-decanoyl-ACP + proton + Malonyl-[acyl-carrier protein] => 11-methyl-3-oxo-dodecanoyl-ACP + acyl carrier protein + Carbon dioxide  (cytosol)
   Genes: B745_RS0113040 and unknown gene

56. 11-methyl-3-oxo-dodecanoyl-ACPNADP+ oxidoreductase, EC 1.1.1.100
   11-methyl-3-oxo-dodecanoyl-ACP + proton + Nicotinamide adenine dinucleotide phosphate - reduced <=> 11-methyl-3-hydroxy-dodecanoyl-ACP + Nicotinamide adenine dinucleotide phosphate  (cytosol)
   Genes: B745_RS0110710 or B745_RS0115330 or B745_RS0112290 or B745_RS0103485 or B745_RS0110775

57. 11-methyl-3-hydroxy-dodecanoyl-ACP hydro-lyase, EC 4.2.1.59
   11-methyl-3-hydroxy-dodecanoyl-ACP => 11-methyl-trans-dodec-2-enoyl-ACP + Water  (cytosol)

58. 11-methyl-trans-dodec-2-enoyl-ACPNAD+ oxidoreductase (A-specific), EC 1.3.1.9
   11-methyl-trans-dodec-2-enoyl-ACP + proton + Nicotinamide adenine dinucleotide - reduced => 11-methyl-dodecanoyl-ACP + Nicotinamide adenine dinucleotide  (cytosol)
   Genes: B745_RS0101365

59. 4-methyl-3-oxo-hexanoyl-ACPmalonyl-[acyl-carrier-protein] C-acyltransferase (decarboxylating), EC 2.3.1.41
   2-methylbutanoyl-ACP,2-methylbutyryl-ACP + proton + Malonyl-[acyl-carrier protein] => 4-methyl-3-oxo-hexanoyl-ACP + acyl carrier protein + Carbon dioxide  (cytosol)
   Genes: unknown gene and B745_RS0113040

60. 4-methyl-3-oxo-hexanoyl-ACPNADP+ oxidoreductase, EC 1.1.1.100
   4-methyl-3-oxo-hexanoyl-ACP + proton + Nicotinamide adenine dinucleotide phosphate - reduced <=> 4-methyl-3-hydroxy-hexanoyl-ACP + Nicotinamide adenine dinucleotide phosphate  (cytosol)
   Genes: B745_RS0110710 or B745_RS0115330 or B745_RS0103485 or B745_RS0112290 or B745_RS0110775

61. 4-methyl-3-hydroxy-hexanoyl-ACP hydro-lyase, EC 4.2.1.59
   4-methyl-3-hydroxy-hexanoyl-ACP => 4-methyl-trans-hex-2-enoyl-ACP + Water  (cytosol)

62. 4-methyl-trans-hex-2-enoyl-ACPNAD+ oxidoreductase (A-specific), EC 1.3.1.9
   4-methyl-trans-hex-2-enoyl-ACP + proton + Nicotinamide adenine dinucleotide - reduced => 4-methyl-hexanoyl-ACP + Nicotinamide adenine dinucleotide  (cytosol)
   Genes: B745_RS0101365

63. 4-methyl-hexanoyl-ACPmalonyl-[acyl-carrier-protein] C-acyltransferase (decarboxylating), EC 2.3.1.41
   4-methyl-hexanoyl-ACP + proton + Malonyl-[acyl-carrier protein] => 6-methyl-3-oxo-octanoyl-ACP + acyl carrier protein + Carbon dioxide  (cytosol)
   Genes: B745_RS0113040 and unknown gene

64. 6-methyl-3-oxo-octanoyl-ACPNADP+ oxidoreductase, EC 1.1.1.100
   6-methyl-3-oxo-octanoyl-ACP + proton + Nicotinamide adenine dinucleotide phosphate - reduced <=> 6-methyl-3-hydroxy-octanoyl-ACP + Nicotinamide adenine dinucleotide phosphate  (cytosol)
   Genes: B745_RS0103485 or B745_RS0112290 or B745_RS0110775 or B745_RS0110710 or B745_RS0115330

65. 6-methyl-3-hydroxy-octanoyl-ACP hydro-lyase, EC 4.2.1.59
   6-methyl-3-hydroxy-octanoyl-ACP => 6-methyl-trans-oct-2-enoyl-ACP + Water  (cytosol)

66. 6-methyl-trans-oct-2-enoyl-ACPNAD+ oxidoreductase (A-specific), EC 1.3.1.9
   6-methyl-trans-oct-2-enoyl-ACP + proton + Nicotinamide adenine dinucleotide - reduced => 6-methyl-octanoyl-ACP + Nicotinamide adenine dinucleotide  (cytosol)
   Genes: B745_RS0101365

67. 6-methyl-octanoyl-ACPmalonyl-[acyl-carrier-protein] C-acyltransferase (decarboxylating), EC 2.3.1.41
   6-methyl-octanoyl-ACP + proton + Malonyl-[acyl-carrier protein] => 8-methyl-3-oxo-decanoyl-ACP + acyl carrier protein + Carbon dioxide  (cytosol)
   Genes: unknown gene and B745_RS0113040

68. 8-methyl-3-oxo-decanoyl-ACPNADP+ oxidoreductase, EC 1.1.1.100
   8-methyl-3-oxo-decanoyl-ACP + proton + Nicotinamide adenine dinucleotide phosphate - reduced <=> 8-methyl-3-hydroxy-decanoyl-ACP + Nicotinamide adenine dinucleotide phosphate  (cytosol)
   Genes: B745_RS0103485 or B745_RS0112290 or B745_RS0110775 or B745_RS0110710 or B745_RS0115330

69. 8-methyl-3-hydroxy-decanoyl-ACP hydro-lyase, EC 4.2.1.59
   8-methyl-3-hydroxy-decanoyl-ACP => 8-methyl-trans-dec-2-enoyl-ACP + Water  (cytosol)

70. 8-methyl-trans-dec-2-enoyl-ACPNAD+ oxidoreductase (A-specific), EC 1.3.1.9
   8-methyl-trans-dec-2-enoyl-ACP + proton + Nicotinamide adenine dinucleotide - reduced => 8-methyl-decanoyl-ACP + Nicotinamide adenine dinucleotide  (cytosol)
   Genes: B745_RS0101365

71. 8-methyl-decanoyl-ACPmalonyl-[acyl-carrier-protein] C-acyltransferase (decarboxylating), EC 2.3.1.41
   8-methyl-decanoyl-ACP + proton + Malonyl-[acyl-carrier protein] => 10-methyl-3-oxo-dodecanoyl-ACP + acyl carrier protein + Carbon dioxide  (cytosol)
   Genes: unknown gene and B745_RS0113040

72. 10-methyl-3-oxo-dodecanoyl-ACPNADP+ oxidoreductase, EC 1.1.1.100
   10-methyl-3-oxo-dodecanoyl-ACP + proton + Nicotinamide adenine dinucleotide phosphate - reduced <=> 10-methyl-3-hydroxy-dodecanoyl-ACP + Nicotinamide adenine dinucleotide phosphate  (cytosol)
   Genes: B745_RS0110710 or B745_RS0115330 or B745_RS0112290 or B745_RS0103485 or B745_RS0110775

73. 10-methyl-3-hydroxy-dodecanoyl-ACP hydro-lyase, EC 4.2.1.59
   10-methyl-3-hydroxy-dodecanoyl-ACP => 10-methyl-trans-dodec-2-enoyl-ACP + Water  (cytosol)

74. 10-methyl-trans-dodec-2-enoyl-ACPNAD+ oxidoreductase (A-specific), EC 1.3.1.9
   10-methyl-trans-dodec-2-enoyl-ACP + proton + Nicotinamide adenine dinucleotide - reduced => 10-methyl-dodecanoyl-ACP + Nicotinamide adenine dinucleotide  (cytosol)
   Genes: B745_RS0101365

75. 4-methyl-pentanoyl-ACPmalonyl-[acyl-carrier-protein] C-acyltransferase (decarboxylating), EC 2.3.1.41
   4-methyl-pentanoyl-ACP + proton + Malonyl-[acyl-carrier protein] => 6-methyl-3-oxo-heptanoyl-ACP + acyl carrier protein + Carbon dioxide  (cytosol)
   Genes: B745_RS0113040 and unknown gene

76. 6-methyl-3-oxo-heptanoyl-ACPNADP+ oxidoreductase, EC 1.1.1.100
   6-methyl-3-oxo-heptanoyl-ACP + proton + Nicotinamide adenine dinucleotide phosphate - reduced <=> 6-methyl-3-hydroxy-heptanoyl-ACP + Nicotinamide adenine dinucleotide phosphate  (cytosol)
   Genes: B745_RS0110710 or B745_RS0115330 or B745_RS0112290 or B745_RS0103485 or B745_RS0110775

77. 3-oxoacyl-[acyl-carrier-protein] synthase (n-C6:0), EC 2.3.1.41
   Butyryl-ACP (n-C4:0ACP) + proton + Malonyl-[acyl-carrier protein] => 3-Oxohexanoyl-[acyl-carrier protein] + acyl carrier protein + Carbon dioxide  (cytosol)
   Genes: (B745_RS0113040 and unknown gene) or B745_RS0118445

78. 3-oxoacyl-[acyl-carrier-protein] reductase (n-C6:0), EC 1.1.1.100
   3-Oxohexanoyl-[acyl-carrier protein] + proton + Nicotinamide adenine dinucleotide phosphate - reduced <=> (R)-3-Hydroxyhexanoyl-[acyl-carrier protein] + Nicotinamide adenine dinucleotide phosphate  (cytosol)
   Genes: B745_RS0115330 or B745_RS0110710 or B745_RS0110775 or B745_RS0103485 or B745_RS0112290

79. 3-hydroxyacyl-[acyl-carrier-protein] dehydratase (n-C6:0), EC 4.2.1.59
   (R)-3-Hydroxyhexanoyl-[acyl-carrier protein] => Water + trans-Hex-2-enoyl-[acyl-carrier protein]  (cytosol)

80. enoyl-[acyl-carrier-protein] reductase (NADH) (n-C6:0), EC 1.3.1.9
   proton + Nicotinamide adenine dinucleotide - reduced + trans-Hex-2-enoyl-[acyl-carrier protein] => Hexanoyl-ACP (n-C6:0ACP) + Nicotinamide adenine dinucleotide  (cytosol)
   Genes: B745_RS0101365

81. 3-oxoacyl-[acyl-carrier-protein] synthase (n-C8:0), EC 2.3.1.41
   proton + Hexanoyl-ACP (n-C6:0ACP) + Malonyl-[acyl-carrier protein] => 3-Oxooctanoyl-[acyl-carrier protein] + acyl carrier protein + Carbon dioxide  (cytosol)
   Genes: (unknown gene and B745_RS0113040) or B745_RS0118445

82. 3-oxoacyl-[acyl-carrier-protein] reductase (n-C8:0), EC 1.1.1.100
   3-Oxooctanoyl-[acyl-carrier protein] + proton + Nicotinamide adenine dinucleotide phosphate - reduced <=> (R)-3-Hydroxyoctanoyl-[acyl-carrier protein] + Nicotinamide adenine dinucleotide phosphate  (cytosol)
   Genes: B745_RS0110775 or B745_RS0103485 or B745_RS0112290 or B745_RS0115330 or B745_RS0110710

83. 3-hydroxyacyl-[acyl-carrier-protein] dehydratase (n-C8:0), EC 4.2.1.59
   (R)-3-Hydroxyoctanoyl-[acyl-carrier protein] => Water + trans-Oct-2-enoyl-[acyl-carrier protein]  (cytosol)

84. enoyl-[acyl-carrier-protein] reductase (NADH) (n-C8:0), EC 1.3.1.9
   proton + Nicotinamide adenine dinucleotide - reduced + trans-Oct-2-enoyl-[acyl-carrier protein] => Nicotinamide adenine dinucleotide + Octanoyl-ACP (n-C8:0ACP)  (cytosol)
   Genes: B745_RS0101365

85. 6-methyl-heptanoyl-ACPmalonyl-[acyl-carrier-protein] C-acyltransferase (decarboxylating), EC 2.3.1.41
   6-methyl-heptanoyl-ACP + proton + Malonyl-[acyl-carrier protein] => 8-methyl-3-oxo-nonanoyl-ACP + acyl carrier protein + Carbon dioxide  (cytosol)
   Genes: unknown gene and B745_RS0113040

86. 8-methyl-3-oxo-nonanoyl-ACPNADP+ oxidoreductase, EC 1.1.1.100
   8-methyl-3-oxo-nonanoyl-ACP + proton + Nicotinamide adenine dinucleotide phosphate - reduced <=> 8-methyl-3-hydroxy-nonanoyl-ACP + Nicotinamide adenine dinucleotide phosphate  (cytosol)
   Genes: B745_RS0103485 or B745_RS0112290 or B745_RS0110775 or B745_RS0110710 or B745_RS0115330

87. 8-methyl-nonanoyl-ACPmalonyl-[acyl-carrier-protein] C-acyltransferase (decarboxylating), EC 2.3.1.41
   8-methyl-nonanoyl-ACP + proton + Malonyl-[acyl-carrier protein] => 10-methyl-3-oxo-undecanoyl-ACP + acyl carrier protein + Carbon dioxide  (cytosol)
   Genes: B745_RS0113040 and unknown gene

88. 10-methyl-3-oxo-undecanoyl-ACPNADP+ oxidoreductase, EC 1.1.1.100
   10-methyl-3-oxo-undecanoyl-ACP + proton + Nicotinamide adenine dinucleotide phosphate - reduced <=> 10-methyl-3-hydroxy-undecanoyl-ACP + Nicotinamide adenine dinucleotide phosphate  (cytosol)
   Genes: B745_RS0110710 or B745_RS0115330 or B745_RS0112290 or B745_RS0103485 or B745_RS0110775

89. beta-ketoacyl-ACP synthase, EC 2.3.1.41
   Acetyl-ACP + proton + Malonyl-[acyl-carrier protein] => acyl carrier protein + Acetoacetyl-ACP + Carbon dioxide  (cytosol)
   Genes: (B745_RS0113040 and unknown gene) or B745_RS0118445

90. 3-oxoacyl-[acyl-carrier-protein] reductase (n-C4:0), EC 1.1.1.100
   Acetoacetyl-ACP + proton + Nicotinamide adenine dinucleotide phosphate - reduced <=> (3R)-3-Hydroxyacyl-[acyl-carrier protein] + Nicotinamide adenine dinucleotide phosphate  (cytosol)
   Genes: B745_RS0112290 or B745_RS0103485 or B745_RS0110775 or B745_RS0110710 or B745_RS0115330

91. 3-hydroxyacyl-[acyl-carrier-protein] dehydratase (n-C4:0), EC 4.2.1.59
   (3R)-3-Hydroxyacyl-[acyl-carrier protein] => But-2-enoyl-[acyl-carrier protein] + Water  (cytosol)

92. enoyl-[acyl-carrier-protein] reductase (NADH) (n-C4:0), EC 1.3.1.9
   But-2-enoyl-[acyl-carrier protein] + proton + Nicotinamide adenine dinucleotide - reduced => Butyryl-ACP (n-C4:0ACP) + Nicotinamide adenine dinucleotide  (cytosol)
   Genes: B745_RS0101365

93. 12-methyl-trans-tridec-2-enoyl-ACPNAD+ oxidoreductase (A-specific), EC 1.3.1.9
   12-methyl-trans-tridec-2-enoyl-ACP + proton + Nicotinamide adenine dinucleotide - reduced => 12-methyl-tridecanoyl-ACP + Nicotinamide adenine dinucleotide  (cytosol)
   Genes: B745_RS0101365

94. 14-methyl-trans-pentadec-2-enoyl-ACPNAD+ oxidoreductase (A-specific), EC 1.3.1.9
   14-methyl-trans-pentadec-2-enoyl-ACP + proton + Nicotinamide adenine dinucleotide - reduced => 14-methyl-pentadecanoyl-ACP + Nicotinamide adenine dinucleotide  (cytosol)
   Genes: B745_RS0101365

95. enoyl-[acyl-carrier-protein] reductase (NADH) (n-C16:0), EC 1.3.1.9
   proton + Nicotinamide adenine dinucleotide - reduced + trans-Hexadec-2-enoyl-[acyl-carrier protein] => Nicotinamide adenine dinucleotide + Palmitoyl-ACP (n-C16:0ACP)  (cytosol)
   Genes: B745_RS0101365

96. 4-methyl-trans-pent-2-enoyl-ACPNAD+ oxidoreductase (A-specific), EC 1.3.1.9
   4-methyl-trans-pent-2-enoyl-ACP + proton + Nicotinamide adenine dinucleotide - reduced => 4-methyl-pentanoyl-ACP + Nicotinamide adenine dinucleotide  (cytosol)
   Genes: B745_RS0101365

97. 6-methyl-trans-hept-2-enoyl-ACPNAD+ oxidoreductase (A-specific), EC 1.3.1.9
   6-methyl-trans-hept-2-enoyl-ACP + proton + Nicotinamide adenine dinucleotide - reduced => 6-methyl-heptanoyl-ACP + Nicotinamide adenine dinucleotide  (cytosol)
   Genes: B745_RS0101365

98. 8-methyl-trans-non-2-enoyl-ACPNAD+ oxidoreductase (A-specific), EC 1.3.1.9
   8-methyl-trans-non-2-enoyl-ACP + proton + Nicotinamide adenine dinucleotide - reduced => 8-methyl-nonanoyl-ACP + Nicotinamide adenine dinucleotide  (cytosol)
   Genes: B745_RS0101365

99. 3-hydroxyacyl-CoA dehydratase (3-hydroxyisobutyryl-CoA), EC 4.2.1.17
   2-Methylprop-2-enoyl-CoA + Water => (S)-3-Hydroxyisobutyryl-CoA  (cytosol)
   Genes: B745_RS0104605 or B745_RS0108505 or B745_RS0102810 or B745_RS0114225 or B745_RS0116455

100. 2-Methylprop-2-enoyl-CoA (2-Methylbut-2-enoyl-CoA), EC 4.2.1.17
   2-methylcrotonoyl-CoA(4-) + Water <=> (2S,3S)-3-hydroxy-2-methylbutanoyl-CoA(4-)  (cytosol)
   Genes: (B745_RS0102810 or B745_RS0114225 or B745_RS0116455 or B745_RS0108505 or B745_RS0104605) or B745_RS0107845

101. 3-hydroxyacyl-CoA dehydrogenase (2-Methylacetoacetyl-CoA), EC 1.1.1.35
   (2S,3S)-3-hydroxy-2-methylbutanoyl-CoA(4-) + Nicotinamide adenine dinucleotide <=> 2-methylacetoacetyl-CoA(4-) + proton + Nicotinamide adenine dinucleotide - reduced  (cytosol)
   Genes: (B745_RS0107845 or B745_RS0116340 or B745_RS0109860 or B745_RS0108480 or B745_RS0102810) and B745_RS0107845

102. Fatty-Acid- Coenzyme A Ligase (Tetradecanoate), EC 6.2.1.3
   ATP + Coenzyme A + tetradecanoate (n-C14:0) => AMP + Diphosphate + Tetradecanoyl-CoA (n-C14:0CoA)  (cytosol)
   Genes: B745_RS0103280 or B745_RS0105060 or B745_RS0108380

103. C160 Fatty Acid Activation, EC 6.2.1.3
   ATP + Coenzyme A + Hexadecanoate (n-C16:0) => AMP + Palmitoyl-CoA (n-C16:0CoA) + Diphosphate  (cytosol)
   Genes: B745_RS0108380 or B745_RS0105060 or B745_RS0103280

104. Fatty-Acid- Coenzyme A Ligase (Hexadecenoate)
   ATP + Coenzyme A + Hexadecenoate (n-C16:1) <=> AMP + Hexadecenoyl-CoA (n-C16:1CoA) + Diphosphate  (cytosol)
   Genes: B745_RS0103280 or B745_RS0105060 or B745_RS0108380

105. C180 Fatty Acid Activation, EC 6.2.1.3
   ATP + Coenzyme A + octadecanoate (n-C18:0) => AMP + Diphosphate + Stearoyl-CoA (n-C18:0CoA)  (cytosol)
   Genes: B745_RS0105060 or B745_RS0108380 or B745_RS0103280

106. C181 Fatty Acid Activation, EC 6.2.1.3
   ATP + Coenzyme A + octadecenoate (n-C18:1) => AMP + Octadecenoyl-CoA (n-C18:1CoA) + Diphosphate  (cytosol)
   Genes: B745_RS0108380 or B745_RS0105060 or B745_RS0103280

107. fatty-acid--CoA ligase (ANTEISO15), EC 6.2.1.3
   ATP + Coenzyme A + Fatty acid (Anteiso-C15:0) <=> fa4coa,Anteiso-C15:0 CoA Anteisopentadecanoyl-CoA + AMP + Diphosphate  (cytosol)
   Genes: B745_RS0105060 or B745_RS0108380 or B745_RS0103280

108. fatty-acid--CoA ligase (ANTEISO17), EC 6.2.1.3
   ATP + Coenzyme A + Fatty acid (Anteiso-C17:0) <=> fa12coa,Anteiso-C17:0 CoA Anteisoheptadecanoyl-CoA + AMP + Diphosphate  (cytosol)
   Genes: B745_RS0105060 or B745_RS0108380 or B745_RS0103280

109. fatty-acid--CoA ligase (ISO14), EC 6.2.1.3
   ATP + Coenzyme A + Fatty acid (Iso-C14:0) <=> AMP + fa1coa,Iso-C14:0 CoA Isotetradecanoyl-CoA + Diphosphate  (cytosol)
   Genes: B745_RS0103280 or B745_RS0105060 or B745_RS0108380

110. fatty-acid--CoA ligase (ISO15), EC 6.2.1.3
   ATP + Coenzyme A + Fatty acid (Iso-C15:0) <=> AMP + fa3coa,Iso-C15:0 CoA Isopentadecanoyl-CoA + Diphosphate  (cytosol)
   Genes: B745_RS0108380 or B745_RS0105060 or B745_RS0103280

111. fatty-acid--CoA ligase (ISO16), EC 6.2.1.3
   ATP + Coenzyme A + Fatty acid (iso-C16:0) <=> AMP + fa6coa,Iso-C16:0 CoA Isohexadecanoyl-CoA + Diphosphate  (cytosol)
   Genes: B745_RS0103280 or B745_RS0105060 or B745_RS0108380

112. fatty-acid--CoA ligase (ISO17), EC 6.2.1.3
   ATP + Coenzyme A + Fatty acid (Iso-C17:0) <=> AMP + fa11coa, Iso-C17:0 CoA Isoheptadecanoyl-CoA + Diphosphate  (cytosol)
   Genes: B745_RS0108380 or B745_RS0105060 or B745_RS0103280

113. 3-hydroxyacyl-CoA dehydrogenase (acetoacetyl-CoA), EC 1.1.1.35
   Acetoacetyl-CoA + proton + Nicotinamide adenine dinucleotide - reduced <=> (S)-3-hydroxybutanoyl-CoA(4-) + Nicotinamide adenine dinucleotide  (cytosol)
   Genes: B745_RS0107845 and (B745_RS0107845 or B745_RS0116340 or B745_RS0109860 or B745_RS0102810 or B745_RS0108480)

114. 3-hydroxyacyl-CoA dehydratase (3-hydroxybutanoyl-CoA), EC 4.2.1.17
   (S)-3-hydroxybutanoyl-CoA(4-) <=> crotonoyl-CoA(4-) + Water  (cytosol)
   Genes: B745_RS0114225 or B745_RS0116455 or B745_RS0102810 or B745_RS0108505 or B745_RS0104605

115. 3-hydroxyacyl-CoA dehydrogenase (3-oxohexanoyl-CoA), EC 1.1.1.35
   3-Oxohexanoyl-CoA + proton + Nicotinamide adenine dinucleotide - reduced <=> (S)-3-Hydroxyhexanoyl-CoA + Nicotinamide adenine dinucleotide  (cytosol)
   Genes: (B745_RS0116340 or B745_RS0102810 or B745_RS0109860 or B745_RS0108480 or B745_RS0107845) and B745_RS0107845

116. 3-hydroxyacyl-CoA dehydrogenase (3-oxooctanoyl-CoA), EC 1.1.1.35
   3-Oxooctanoyl-CoA + proton + Nicotinamide adenine dinucleotide - reduced <=> (S)-3-Hydroxyoctanoyl-CoA + Nicotinamide adenine dinucleotide  (cytosol)
   Genes: B745_RS0107845 and (B745_RS0109860 or B745_RS0116340 or B745_RS0108480 or B745_RS0102810 or B745_RS0107845)

117. 3-hydroxyacyl-CoA dehydratase (3-hydroxyoctanoyl-CoA), EC 4.2.1.17
   (S)-3-Hydroxyoctanoyl-CoA <=> Water + trans-Oct-2-enoyl-CoA  (cytosol)
   Genes: B745_RS0102810 or B745_RS0116455 or B745_RS0114225 or B745_RS0108505 or B745_RS0104605

118. acyl-CoA dehydrogenase (octanoyl-CoA), reversed, EC 1.3.8.7, 1.3.8.8
   proton + Nicotinamide adenine dinucleotide - reduced + trans-Oct-2-enoyl-CoA => Nicotinamide adenine dinucleotide + Octanoyl-CoA (n-C8:0CoA)  (cytosol)
   Genes: B745_RS0117915 or B745_RS0111190 or B745_RS0114255 or B745_RS0105850 or B745_RS0116835 or B745_RS0110370

119. 3-hydroxyacyl-CoA dehydrogenase (3-oxodecanoyl-CoA), EC 1.1.1.35
   3-Oxodecanoyl-CoA + proton + Nicotinamide adenine dinucleotide - reduced <=> (S)-3-Hydroxydecanoyl-CoA + Nicotinamide adenine dinucleotide  (cytosol)
   Genes: B745_RS0107845 and (B745_RS0108480 or B745_RS0116340 or B745_RS0109860 or B745_RS0102810 or B745_RS0107845)

120. 3-hydroxyacyl-CoA dehydratase (3-hydroxydecanoyl-CoA), EC 4.2.1.17
   (S)-3-Hydroxydecanoyl-CoA <=> trans-Dec-2-enoyl-CoA + Water  (cytosol)
   Genes: B745_RS0108505 or B745_RS0104605 or B745_RS0116455 or B745_RS0114225 or B745_RS0102810

121. acyl-CoA dehydrogenase (decanoyl-CoA), reversed, EC 1.3.8.7, 1.3.8.8
   trans-Dec-2-enoyl-CoA + proton + Nicotinamide adenine dinucleotide - reduced => Decanoyl-CoA (n-C10:0CoA) + Nicotinamide adenine dinucleotide  (cytosol)
   Genes: B745_RS0114255 or B745_RS0117915 or B745_RS0111190 or B745_RS0116835 or B745_RS0105850 or B745_RS0110370

122. 3-hydroxyacyl-CoA dehydrogenase (3-oxododecanoyl-CoA), EC 1.1.1.35
   3-Oxododecanoyl-CoA + proton + Nicotinamide adenine dinucleotide - reduced <=> (S)-3-Hydroxydodecanoyl-CoA + Nicotinamide adenine dinucleotide  (cytosol)
   Genes: B745_RS0107845 and (B745_RS0108480 or B745_RS0116340 or B745_RS0109860 or B745_RS0102810 or B745_RS0107845)

123. 3-hydroxyacyl-CoA dehydratase (3-hydroxydodecanoyl-CoA), EC 4.2.1.17
   (S)-3-Hydroxydodecanoyl-CoA <=> trans-Dodec-2-enoyl-CoA + Water  (cytosol)
   Genes: B745_RS0102810 or B745_RS0116455 or B745_RS0114225 or B745_RS0108505 or B745_RS0104605

124. acyl-CoA dehydrogenase (dodecanoyl-CoA), reversed, EC 1.3.8.7, 1.3.8.8
   trans-Dodec-2-enoyl-CoA + proton + Nicotinamide adenine dinucleotide - reduced => Dodecanoyl-CoA (n-C12:0CoA) + Nicotinamide adenine dinucleotide  (cytosol)
   Genes: B745_RS0114255 or B745_RS0117915 or B745_RS0111190 or B745_RS0105850 or B745_RS0116835 or B745_RS0110370

125. 3-hydroxyacyl-CoA dehydrogenase (3-oxotetradecanoyl-CoA), EC 1.1.1.35
   3-Oxotetradecanoyl-CoA + proton + Nicotinamide adenine dinucleotide - reduced <=> (S)-3-Hydroxytetradecanoyl-CoA + Nicotinamide adenine dinucleotide  (cytosol)
   Genes: B745_RS0107845 and (B745_RS0107845 or B745_RS0109860 or B745_RS0116340 or B745_RS0102810 or B745_RS0108480)

126. 3-hydroxyacyl-CoA dehydratase (3-hydroxytetradecanoyl-CoA), EC 4.2.1.17
   (S)-3-Hydroxytetradecanoyl-CoA <=> Water + trans-Tetradec-2-enoyl-CoA  (cytosol)
   Genes: B745_RS0104605 or B745_RS0108505 or B745_RS0116455 or B745_RS0114225 or B745_RS0102810

127. acyl-CoA dehydrogenase (tetradecanoyl-CoA), reversed, EC 1.3.8.7, 1.3.8.8
   proton + Nicotinamide adenine dinucleotide - reduced + trans-Tetradec-2-enoyl-CoA => Nicotinamide adenine dinucleotide + Tetradecanoyl-CoA (n-C14:0CoA)  (cytosol)
   Genes: B745_RS0117915 or B745_RS0111190 or B745_RS0114255 or B745_RS0116835 or B745_RS0105850 or B745_RS0110370

128. 3-hydroxyacyl-CoA dehydrogenase (3-oxohexadecanoyl-CoA), EC 1.1.1.35
   3-oxopalmitoyl-CoA(4-) + proton + Nicotinamide adenine dinucleotide - reduced <=> (S)-3-Hydroxyhexadecanoyl-CoA + Nicotinamide adenine dinucleotide  (cytosol)
   Genes: B745_RS0107845 and (B745_RS0107845 or B745_RS0109860 or B745_RS0116340 or B745_RS0108480 or B745_RS0102810)

129. 3-hydroxyacyl-CoA dehydratase (3-hydroxyhexadecanoyl-CoA), EC 4.2.1.17
   (S)-3-Hydroxyhexadecanoyl-CoA <=> Water + trans-Hexadec-2-enoyl-CoA  (cytosol)
   Genes: B745_RS0108505 or B745_RS0104605 or B745_RS0102810 or B745_RS0116455 or B745_RS0114225

130. acyl-CoA dehydrogenase (hexadecanoyl-CoA), irreversible, EC 1.3.8.7, 1.3.8.8
   proton + trans-Hexadec-2-enoyl-CoA + Nicotinamide adenine dinucleotide - reduced => Nicotinamide adenine dinucleotide + Palmitoyl-CoA (n-C16:0CoA)  (cytosol)
   Genes: B745_RS0116835 or B745_RS0105850 or B745_RS0117915 or B745_RS0111190 or B745_RS0114255 or B745_RS0110370

131. 3-hydroxyadipyl-CoA dehydrogenase (NADH), EC 1.1.1.35
   (3S)-3-Hydroxyadipyl-CoA + Nicotinamide adenine dinucleotide => proton + Nicotinamide adenine dinucleotide - reduced + 3-Oxoadipyl-CoA  (cytosol)
   Genes: (B745_RS0108480 or B745_RS0116340 or B745_RS0109860 or B745_RS0102810 or B745_RS0107845) and B745_RS0107845

Genes: B745_RS0115330, B745_RS0110710, B745_RS0110775, B745_RS0112290, B745_RS0103485, B745_RS0113040, B745_RS0118445, B745_RS0117915, B745_RS0111190, B745_RS0114255, B745_RS0105850, B745_RS0116835, B745_RS0110370, B745_RS0101365, B745_RS0114225, B745_RS0116455, B745_RS0102810, B745_RS0108505, B745_RS0104605, B745_RS0107845, B745_RS0103280, B745_RS0105060, B745_RS0108380, B745_RS0116340, B745_RS0109860, B745_RS0108480